Cofactor and Prosthetic Group Biosynthesis in Bacillus subtilis subsp. subtilis str. 168
Subsystem of cl2-2a_transposed_filled_constrained (YahyaFarooqi/AntiGEM), a genome-scale metabolic model of Bacillus subtilis subsp. subtilis str. 168. It holds 24 reactions and 24 genes.
The model file names no subsystems; reactions are grouped by the subsystem or pathway that their identifiers have in BiGG, VMH, KEGG or MetaCyc, so a group may be only a fragment of its pathway.

1. 4-amino-4-deoxychorismate synthase (ADCS), EC 2.6.1.85
   Chorismate + L-Glutamine → 4-amino-4-deoxychorismate + L-Glutamate  (cytosol)
   Genes: pabB [BSU00740] and pabA [BSU00750]
   Rhea 11672, 11675; KEGG R01716; MetaNetX MNXR95440

2. 4-aminobenzoate synthase (ADCL), EC 4.1.3.38
   4-amino-4-deoxychorismate → 4-Aminobenzoate + H+ + Pyruvate  (cytosol)
   Genes: pabC [BSU00760]
   Rhea 16201, 16203; KEGG R05553; MetaNetX MNXR95436

3. 1-deoxy-D-xylulose 5-phosphate synthase (DXPS), EC 2.2.1.7
   Glyceraldehyde 3-phosphate + H+ + Pyruvate → CO2 + 1-deoxy-D-xylulose 5-phosphate  (cytosol)
   Genes: dxs [BSU24270]
   Rhea 12605, 12607; KEGG R05636; MetaNetX MNXR97831

4. 1-deoxy-D-xylulose reductoisomerase (DXPRIi), EC 1.1.1.267
   1-deoxy-D-xylulose 5-phosphate + H+ + NADPH → 2-C-methyl-D-erythritol 4-phosphate + NADP+  (cytosol)
   Genes: dxr [BSU16550]
   Rhea 13720, 13717; KEGG R05688; MetaNetX MNXR97830

5. 2-C-methyl-D-erythritol 4-phosphate cytidylyltransferase (MEPCT), EC 2.7.7.60
   2-C-methyl-D-erythritol 4-phosphate + CTP + H+ → 4-(cytidine 5'-diphospho)-2-C-methyl-D-erythritol + Diphosphate  (cytosol)
   Genes: ispD [BSU00900]
   Rhea 13430, 13429; KEGG R05633; MetaNetX MNXR96807

6. 4-(cytidine 5'-diphospho)-2-C-methyl-D-erythritol kinase (CDPMEK), EC 2.7.1.148
   4-(cytidine 5'-diphospho)-2-C-methyl-D-erythritol + ATP → 2-phospho-4-(cytidine 5'-diphospho)-2-C-methyl-D-erythritol + ADP + H+  (cytosol)
   Genes: ispE [BSU00460]
   Rhea 18437, 18440; KEGG R05634; MetaNetX MNXR96558

7. 2-C-methyl-D-erythritol 2,4-cyclodiphosphate synthase (MECDPS), EC 4.6.1.12
   2-phospho-4-(cytidine 5'-diphospho)-2-C-methyl-D-erythritol → 2-C-methyl-D-erythritol 2,4-cyclodiphosphate + CMP  (cytosol)
   Genes: ispF [BSU00910]
   Rhea 23864, 23867; KEGG R05637; MetaNetX MNXR101424

8. 2C-methyl-D-erythritol 2,4 cyclodiphosphate dehydratase (MECDPDH2)
   2-C-methyl-D-erythritol 2,4-cyclodiphosphate + NADH → 1-hydroxy-2-methyl-2-(E)-butenyl 4-diphosphate + H2O + NAD+  (cytosol)
   Genes: ispG [BSU25070]
   MetaNetX MNXR101448

9. 1-hydroxy-2-methyl-2-(E)-butenyl 4-diphosphate reductase (dmpp) (DMPPS), EC 1.17.1.2
   1-hydroxy-2-methyl-2-(E)-butenyl 4-diphosphate + H+ + NADH → Dimethylallyl diphosphate + H2O + NAD+  (cytosol)
   Genes: ispH [BSU25160]
   MetaNetX MNXR97524

10. Dimethylallyltranstransferase (DMATT), EC 2.5.1.1
   Dimethylallyl diphosphate + Isopentenyl diphosphate → Geranyl diphosphate + Diphosphate  (cytosol)
   Genes: ispA [BSU24280]
   Rhea 22410, 22409; KEGG R01658; MetaNetX MNXR97512

11. Geranyltranstransferase (GRTT), EC 2.5.1.10
   Geranyl diphosphate + Isopentenyl diphosphate → Farnesyl diphosphate + Diphosphate  (cytosol)
   Genes: ispA [BSU24280]
   Rhea 19361, 19364; KEGG R02003; MetaNetX MNXR99634

12. 1-hydroxy-2-methyl-2-(E)-butenyl 4-diphosphate reductase (ipdp) (IPDPS), EC 1.17.1.2
   1-hydroxy-2-methyl-2-(E)-butenyl 4-diphosphate + H+ + NADH → H2O + Isopentenyl diphosphate + NAD+  (cytosol)
   Genes: ispH [BSU25160]
   MetaNetX MNXR100874

13. Dihydrofolate synthase (DHFS), EC 6.3.2.12, 6.3.2.17
   ATP + Dihydropteroate + L-Glutamate → ADP + 7,8-Dihydrofolate + H+ + Phosphate  (cytosol)
   Genes: folC [BSU28080]
   Rhea 23585, 23587; KEGG R02237; MetaNetX MNXR140043

14. Dihydrofolate reductase (DHFR), EC 1.5.1.3
   7,8-Dihydrofolate + H+ + NADPH → NADP+ + 5,6,7,8-Tetrahydrofolate  (cytosol)
   Genes: dfrA [BSU21810]
   Rhea 15010, 15009; KEGG R00939; MetaNetX MNXR97401

15. L-aspartate oxidase (ASPO6), EC 1.4.3.16
   L-Aspartate + O2 → Hydrogen peroxide + H+ + Iminoaspartate  (cytosol)
   Genes: nadB [BSU27870]
   Rhea 25879, 25878; KEGG R00481; MetaNetX MNXR96094

16. Quinolinate synthase (QULNS), EC 2.5.1.72
   Dihydroxyacetone phosphate + Iminoaspartate → 2 H2O + Phosphate + Quinolinate  (cytosol)
   Genes: nadA [BSU27850]
   Rhea 25889, 25891; KEGG R04292; MetaNetX MNXR103400

17. Nicotinate-nucleotide diphosphorylase (carboxylating) (NNDPR), EC 2.4.2.19
   2 H+ + 5-Phospho-alpha-D-ribose 1-diphosphate + Quinolinate → CO2 + Nicotinate D-ribonucleotide + Diphosphate  (cytosol)
   Genes: nadC [BSU27860]
   Rhea 12735, 12733; KEGG R03348; MetaNetX MNXR101980

18. GTP cyclohydrolase I (GTPCI), EC 3.5.4.16
   GTP + H2O → 2-Amino-4-hydroxy-6-(erythro-1,2,3-trihydroxypropyl)dihydropteridine triphosphate + Formate + H+  (cytosol)
   Genes: folEA [BSU22780]
   Rhea 17476, 17473; KEGG R00424; MetaNetX MNXR100453

19. NAD kinase (NADK), EC 2.7.1.23
   ATP + NAD+ → ADP + H+ + NADP+  (cytosol)
   Genes: ppnKA [BSU11610]
   Rhea 18631, 18632; KEGG R00104; MetaNetX MNXR101882

20. NAD synthase (nh3) (NADS1), EC 6.3.5.1, 6.3.1.5
   ATP + Deamino-NAD+ + Ammonium → AMP + H+ + NAD+ + Diphosphate  (cytosol)
   Genes: nadE [BSU03130]
   Rhea 21188, 21190; KEGG R00189; MetaNetX MNXR101897

21. O-succinylbenzoate-CoA synthase (SUCBZS), EC 4.2.1.113
   2-Succinyl-6-hydroxy-2,4-cyclohexadiene-1-carboxylate → H2O + O-Succinylbenzoate  (cytosol)
   Genes: menC [BSU30780]
   Rhea 10196, 10199; KEGG R04031; MetaNetX MNXR108605

22. O-succinylbenzoate-CoA ligase (SUCBZL), EC 6.2.1.26
   ATP + CoA + O-Succinylbenzoate → AMP + Diphosphate + O-Succinylbenzoyl-CoA  (cytosol)
   Genes: menE [BSU30790]
   Rhea 17012, 17011; KEGG R04030; MetaNetX MNXR104612

23. Naphthoate synthase (NPHS), EC 4.1.3.36
   O-Succinylbenzoyl-CoA → CoA + 1,4-Dihydroxy-2-naphthoate  (cytosol)
   Genes: menB [BSU30800]
   Rhea 15526, 15528; KEGG R04150; MetaNetX MNXR102012

24. Isochorismate synthase (ICHORS), EC 5.4.4.2
   Chorismate → Isochorismate  (cytosol)
   Genes: menF [BSU30830] or dhbC [BSU31990]
   Rhea 18986, 18985; KEGG R01717; MetaNetX MNXR100784